1262889.0 (lanl/friendlyNets): Phenylalanine metabolism
Organism: Eubacterium sp. CAG:38
3 reactions and 8 genes.
The model file names no subsystems; reactions are grouped by the subsystem or pathway that their identifiers have in BiGG, VMH, KEGG or MetaCyc, so a group may be only a fragment of its pathway.

1. acetaldehyde:NAD+ oxidoreductase (CoA-acetylating), EC 1.2.1.10
   Acetaldehyde + NAD + CoA <=> NADH + Acetyl-CoA + H+  (cytosol)
   Genes: CDE35816.1 or CDE35725.1 or CDE35816.1

2. 4-hydroxy-2-oxopentanoate pyruvate-lyase (acetaldehyde-forming), EC 4.1.3.39
   Pyruvate + Acetaldehyde <=> 4-Hydroxy-2-oxovalerate  (cytosol)
   Genes: CDE36550.1

3. L-Phenylalanine:2-oxoglutarate aminotransferase, EC 2.6.1.1, 2.6.1.5, 2.6.1.57
   2-Oxoglutarate + L-Phenylalanine <=> L-Glutamate + Phenylpyruvate  (cytosol)
   Genes: CDE37112.1 or CDE37112.1 or CDE35846.1 or CDE35353.1 or CDE36270.1 or CDE36115.1

Genes: CDE35816.1, CDE35725.1, CDE36550.1, CDE37112.1, CDE35846.1, CDE35353.1, CDE36270.1, CDE36115.1